Prevotella_sp._TF2-5_[PrespTF25_FD]-draft (thh32/MiMiC2): D-galacturonate degradation I
Organism: Prevotella sp.
6 reactions and 3 genes.

1. D-glucuronate aldose-ketose-isomerase (rxn01080_c0), EC 5.3.1.12
   Glucuronate <=> D-Fructuronate  (cytosol)
   Genes: scaffold00009_16442_17830

2. D-glucuronate aldose-ketose-isomerase (rxn15213_c0), EC 5.3.1.12
   beta-D-Glucuronic acid <=> D-Fructuronate  (cytosol)
   Genes: scaffold00009_16442_17830

3. D-altronate hydro-lyase (2-dehydro-3-deoxy-D-gluconate-forming) (rxn01122_c0), EC 4.2.1.7
   D-Altronate => H2O + 2-keto-3-deoxygluconate  (cytosol)
   Genes: scaffold00006_61972_63123

4. D-Galacturonate aldose-ketose-isomerase (rxn01457_c0), EC 5.3.1.12
   D-Galacturonate <=> D-Tagaturonate  (cytosol)
   Genes: scaffold00009_16442_17830

5. D-Altronate:NAD+ 3-oxidoreductase (rxn01857_c0), EC 1.1.1.58
   NAD + D-Altronate <=> H+ + NADH + D-Tagaturonate  (cytosol)
   Genes: scaffold00002_305894_304497

6. D-Galacturonate aldose-ketose-isomerase (rxn15293_c0), EC 5.3.1.12
   galacturonate <=> D-Tagaturonate  (cytosol)
   Genes: scaffold00009_16442_17830

Genes: scaffold00009_16442_17830, scaffold00006_61972_63123, scaffold00002_305894_304497